Lysine degradation in Teredinibacter turnerae (strain ATCC 39867 / T7901)
Subsystem of Path2Models BMID000000141274, a genome-scale metabolic model of Teredinibacter turnerae (strain ATCC 39867 / T7901). It holds 7 reactions and 5 genes.
The model assigns no subsystems; reactions are grouped by the KEGG pathway of their KEGG reaction, so a group may be only a fragment of its pathway. Arrows are two-way because the pipeline did not curate directions.

1. (S)-3-Hydroxybutanoyl-CoA hydro-lyase (MNXR1863_i), EC 4.2.1.-, 4.2.1.116, 4.2.1.17, 4.2.1.55
   H2O + crotonoyl-CoA(4-) ⇌ (S)-3-hydroxybutanoyl-CoA(4-)  (intracellular)
   Genes: TERTU_1620
   KEGG R03026

2. (S)-3-Hydroxybutanoyl-CoA:NAD+ oxidoreductase (MNXR2899_i), EC 1.1.1.157, 1.1.1.211, 1.1.1.35
   H(+) + NADH(2-) + acetoacetyl-CoA(4-) ⇌ (S)-3-hydroxybutanoyl-CoA(4-) + NAD(+)  (intracellular)
   Genes: TERTU_1620
   KEGG R01975

3. N6-(L-1,3-Dicarboxypropyl)-L-lysine:NAD+ oxidoreductase (L-lysine-forming) (MNXR4761_i), EC 1.5.1.7
   H2O + L-saccharopine + NAD(+) ⇌ H(+) + NADH(2-) + 2-oxoglutarate + L-lysinium(1+)  (intracellular)
   Genes: TERTU_1609
   KEGG R00715

4. N6-(L-1,3-Dicarboxypropyl)-L-lysine:NADP+ oxidoreductase (L-lysine-forming) (MNXR4762_i), EC 1.5.1.7, 1.5.1.8
   H2O + L-saccharopine + NADP(+) ⇌ H(+) + 2-oxoglutarate + NADPH + L-lysinium(1+)  (intracellular)
   Genes: TERTU_1609
   KEGG R00716

5. Acetyl-CoA:acetyl-CoA C-acetyltransferase (MNXR341_i), EC 2.3.1.16, 2.3.1.9
   CoA + acetoacetyl-CoA(4-) ⇌ 2 acetyl-CoA(4-)  (intracellular)
   Genes: TERTU_3669
   KEGG R00238

6. 2-Oxoadipate:lipoamde 2-oxidoreductase(decarboxylating and acceptor-succinylating) (MNXR48472_i), EC 1.2.4.2
   2 H(+) + 2-oxoadipate(2-) + Enzyme N6-(lipoyl)lysine ⇌ CO(2) + [Dihydrolipoyllysine-residue succinyltransferase] S-glutaryldihydrolipoyllysine  (intracellular)
   Genes: TERTU_2522
   KEGG R01940

7. Glutaryl-CoA:dihydrolipoamide S-succinyltransferase (MNXR15077_i), EC 2.3.1.61
   dihydrolipoylprotein + glutaryl-CoA(5-) ⇌ CoA + [Dihydrolipoyllysine-residue succinyltransferase] S-glutaryldihydrolipoyllysine  (intracellular)
   Genes: TERTU_2521
   KEGG R02571